MetaCyc:gluconeogenesis I in an organism or community that the file does not name
Subsystem of Model Exported from COBRA Toolbox (emilpaulitz/PCM), a genome-scale metabolic model of an organism or community that the file does not name. It holds 11 reactions and 14 genes.

1. (S)-malate:NAD+ oxidoreductase, EC 1.1.1.37
   NAD+ + Malate <=> NADH + Oxaloacetate + H+, proton  (chloroplast)
   Genes: ATBur_0_3G43060

2. D-glyceraldehyde-3-phosphate:NAD+ oxidoreductase (phosphorylating), EC 1.2.1.12, 1.2.1.59
   NAD+ + Orthophosphate + Glyceraldehyde 3-phosphate <=> NADH + H+, proton + 3-Phospho-D-glyceroyl phosphate  (chloroplast)
   Genes: ATBur_0_1G24940 or ATBur_0_1G71390

3. D-fructose-1,6-bisphosphate D-glyceraldehyde-3-phosphate-lyase (glycerone-phosphate-forming), EC 4.1.2.13
   Fructose 1,6-bisphosphate <=> 4 H+, proton + glycerone phosphate + Glyceraldehyde 3-phosphate  (chloroplast)
   Genes: ATBur_0_2G10110 or ATBur_0_2G21050 or ATBur_0_4G46120

4. D-glyceraldehyde-3-phosphate aldose-ketose-isomerase, EC 5.3.1.1
   Glyceraldehyde 3-phosphate <=> glycerone phosphate  (chloroplast)
   Genes: ATBur_0_2G20880

5. ATP:3-phospho-D-glycerate 1-phosphotransferase, EC 2.7.2.3
   Adenosine 5-triphosphate + 3-Phosphoglycerate <=> Adenosine 5-diphosphate + 3-Phospho-D-glyceroyl phosphate  (chloroplast)
   Genes: ATBur_0_1G51190 or ATBur_0_3G21650

6. 2-phospho-D-glycerate hydro-lyase (phosphoenolpyruvate-forming), EC 4.2.1.11
   2-Phosphoglycerate <=> H2O, water + Phosphoenolpyruvate  (chloroplast)
   Genes: ATBur_0_1G66150

7. D-Fructose-1,6-bisphosphate 1-phosphohydrolase, EC 3.1.3.11
   H2O, water + Fructose 1,6-bisphosphate => Orthophosphate + 2 H+, proton + D-Fructose 6-phosphate  (chloroplast)
   Genes: ATBur_0_3G49330

8. alpha-D-Glucose 6-phosphate ketol-isomerase, EC 5.3.1.9
   alpha-D-Glucose 6-phosphate <=> D-Fructose 6-phosphate  (chloroplast)
   Genes: ATBur_0_4G31710

9. ATP:pyruvate,water phosphotransferase, EC 2.7.9.2
   H2O, water + Adenosine 5-triphosphate + Pyruvate => Orthophosphate + Adenosine 5-monophosphate + Phosphoenolpyruvate + 2 H+, proton  (chloroplast)
   Note: Evidence and GPR from Uniprot or BRENDA

10. D-phosphoglycerate 2,3-phosphomutase, EC 5.4.2.11, 5.4.2.12
   2-Phosphoglycerate <=> 3-Phosphoglycerate  (chloroplast)
   Genes: ATBur_0_1G30440 or ATBur_0_1G69980

11. (S)-malate:NAD+ oxidoreductase (decarboxylating), EC 1.1.1.38, 1.1.1.39
   NAD+ + Malate => NADH + CO2, carbon dioxide + Pyruvate  (chloroplast)
   Note: Imported from aragem model, gpr from Uniprot

Genes: ATBur_0_3G43060, ATBur_0_1G66150, ATBur_0_3G49330, ATBur_0_2G20880, ATBur_0_1G24940, ATBur_0_1G71390, ATBur_0_2G10110, ATBur_0_2G21050, ATBur_0_4G46120, ATBur_0_1G51190, ATBur_0_3G21650, ATBur_0_1G30440, ATBur_0_1G69980, ATBur_0_4G31710